# De Novo Triacylglycerol Biosynthesis TG(18:4(6Z,9Z,12Z,15Z)/20:4(5Z,8Z,11Z,14Z)/22:4(7Z,10Z,13Z,16Z)) (SMP0076110, PW077126)

Organism: Bos taurus
Category: Metabolic

## Summary
A triglyceride (TG, triacylglycerol, TAG, or triacylglyceride) is an ester derived from glycerol and three fatty acids. Triglycerides are the main constituents of body fat in humans and other animals, as well as vegetable fat. They are also present in the blood to enable the bidirectional transference of adipose fat and blood glucose from the liver, and are a major component of human skin oils (Wikipedia). De novo biosynthesis of triglycerides is also known as the phosphatidic acid pathway, and it is mainly associated with the liver and adipose tissue. All membrane-localized enzymes are coloured dark green in the image. First, dihydroxyacetone phosphate (or glycerone phosphate) from glycolysis is used by the cytosolic enzyme glycerol-3-phosphate dehydrogenase [NAD(+)] to synthesize sn-glycerol 3-phosphate. Second, the mitochondrial outer membrane enzyme glycerol-3-phosphate acyltransferase esterifies an acyl-group to the sn-1 position of sn-glycerol 3-phosphate to form 1-acyl-sn-glycerol 3-phosphate (lysophosphatidic acid or LPA). The next three steps are localized to the endoplasmic reticulum membrane. The enzyme 1-acyl-sn-glycerol-3-phosphate acyltransferase converts LPA into phosphatidic acid (1,2-diacyl-sn-glycerol 3-phosphate) by esterifying an acyl-group to the sn-2 position of the glycerol backbone. Next, magnesium-dependent phosphatidate phosphatase catalyzes the conversion of phosphatidic acid into diacylglycerol. Last, the enzyme diacylglycerol O-acyltransferase synthesizes triacylglycerol from diacylglycerol and a fatty acyl-CoA.

## Proteins
Glycerol-3-phosphate dehydrogenase [NAD(+)], cytoplasmic (GPD1, Q5EA88); Dihydroxyacetone phosphate acyltransferase (GNPAT, A4IF87); Lipin 1 (LPIN1, E1BPE8); Diacylglycerol O-acyltransferase 1 (DGAT1, Q8MK44); 1-acyl-sn-glycerol-3-phosphate acyltransferase alpha (AGPAT1, Q95JH2)

## Metabolites
Adrenoyl-CoA; Arachidonyl-CoA; Coenzyme A; DG(18:4(6Z,9Z,12Z,15Z)/20:4(5Z,8Z,11Z,14Z)/0:0); Dihydroxyacetone phosphate; Glycerol 3-phosphate; Hydrogen Ion; LPA(18:4(6Z,9Z,12Z,15Z)/0:0); NAD; NADH; PA(18:4(6Z,9Z,12Z,15Z)/20:4(5Z,8Z,11Z,14Z)); Phosphate; Stearidonoyl-CoA; TG(18:4(6Z,9Z,12Z,15Z)/20:4(5Z,8Z,11Z,14Z)/22:4(7Z,10Z,13Z,16Z)); Water

## Steps
1. NADH + Dihydroxyacetone phosphate + Hydrogen Ion => NAD + Glycerol 3-phosphate; catalysed by Glycerol-3-phosphate dehydrogenase [NAD(+)], cytoplasmic (GPD1)
2. Glycerol 3-phosphate + Stearidonoyl-CoA => Coenzyme A + LPA(18:4(6Z,9Z,12Z,15Z)/0:0); catalysed by Dihydroxyacetone phosphate acyltransferase (GNPAT)
3. Transport: LPA(18:4(6Z,9Z,12Z,15Z)/0:0) [Mitochondrial Outer Membrane] => LPA(18:4(6Z,9Z,12Z,15Z)/0:0) [Endoplasmic Reticulum Membrane]
4. Arachidonyl-CoA + LPA(18:4(6Z,9Z,12Z,15Z)/0:0) => Coenzyme A + PA(18:4(6Z,9Z,12Z,15Z)/20:4(5Z,8Z,11Z,14Z)); catalysed by 1-acyl-sn-glycerol-3-phosphate acyltransferase alpha (AGPAT1)
5. Water + PA(18:4(6Z,9Z,12Z,15Z)/20:4(5Z,8Z,11Z,14Z)) => DG(18:4(6Z,9Z,12Z,15Z)/20:4(5Z,8Z,11Z,14Z)/0:0) + Phosphate; catalysed by Lipin 1 (LPIN1)
6. DG(18:4(6Z,9Z,12Z,15Z)/20:4(5Z,8Z,11Z,14Z)/0:0) + Adrenoyl-CoA => Coenzyme A + TG(18:4(6Z,9Z,12Z,15Z)/20:4(5Z,8Z,11Z,14Z)/22:4(7Z,10Z,13Z,16Z)); catalysed by Diacylglycerol O-acyltransferase 1 (DGAT1)

## Linked pathways
Glycolysis via Dihydroxyacetone phosphate